G_Brassinosteroid biosynthesis in an organism or community that the file does not name
Subsystem of haeplu (asaldivar93/haematococcus_lacustris), a genome-scale metabolic model of an organism or community that the file does not name. It holds 8 reactions and 5 genes.

- Campesterol -> Campest-4-en-3beta-ol in the cytoplasm. Delta5-3-ketosteroid isomerase, no gene assigned.
- NAD+ + Campest-4-en-3beta-ol -> H+ + NADH + Campest-4-en-3-one in the cytoplasm. 3-beta-hydroxysteroid dehydrogenase, no gene assigned.
- H+ + NADH + 5alpha-Campestan-3-one -> NAD+ + Campestanol in the cytoplasm. campestanol synthesis, no gene assigned.
- H+ + NADPH + O2 + Campestanol -> H2O + NADP+ + 6alpha-Hydroxycampestanol in the cytoplasm. campestanol hydroxylase, no gene assigned.
- NAD+ + 6alpha-Hydroxycampestanol -> H+ + NADH + 6-Oxocampestanol in the cytoplasm. 6alpha-hydroxycampestanol dehydrogenase, no gene assigned.
- H+ + NADPH + O2 + 6-Oxocampestanol -> H2O + NADP+ + Cathasterone in the cytoplasm. 6-oxocampestanol,NADPH:brassinosteroid C22alpha-hydroxylase, encoded by KAL6756149.1 or KAL6756150.1.
- H+ + NADPH + O2 + Cathasterone -> H2O + NADP+ + Teasterone in the cytoplasm. cathasterone:brassinosteroid C23alpha-hydroxylase, no gene assigned.
- NAD+ + Teasterone -> H+ + NADH + 3-Dehydroteasterone in the cytoplasm. teasterone:brassinosteroid C3-oxidoreductase, encoded by KAL6760138.1 or KAL6762002.1 or KAL6762205.1 or KAL6760138.1 or KAL6762002.1.

Genes: KAL6756149.1, KAL6756150.1, KAL6760138.1, KAL6762002.1, KAL6762205.1